Glycolysis/gluconeogenesis in Desulfovibrio sp. 3_1_syn3
Subsystem of AGORA 1.03 Desulfovibrio sp. 3_1_syn3, a genome-scale metabolic model of Desulfovibrio sp. 3_1_syn3. It holds 22 reactions and 25 genes.

reaction | equation | compartment | EC | gene rule | PMID
Acetyl Coenzyme A Synthetase | acetate + ATP + Coenzyme A => Acetyl-CoA + AMP + Diphosphate | cytosol | 6.2.1.1 | 457398.5.peg.2656 | -
pyruvate dehydrogenase (dihydrolipoamide) reversible | S-Acetyldihydrolipoamide + Coenzyme A <=> Acetyl-CoA + dihydrolipoamide | cytosol | 2.3.1.12, 2.3.1.168 | - | -
pyruvate dehydrogenase (dihydrolipoamide dehydrogenase) | dihydrolipoamide + Nicotinamide adenine dinucleotide => proton + lipoamide + Nicotinamide adenine dinucleotide - reduced | cytosol | - | 457398.5.peg.1444 or 457398.5.peg.268 | -
pyruvate dehydrogenase (lipoamide) | proton + lipoamide + pyruvate => S-Acetyldihydrolipoamide + carbon dioxide | cytosol | 1.2.4.1 | - | -
alcohol dehydrogenase (ethanol) | ethanol + Nicotinamide adenine dinucleotide <=> acetaldehyde + proton + Nicotinamide adenine dinucleotide - reduced | cytosol | 1.1.1.1, 1.1.1.71 | 457398.5.peg.1194 or 457398.5.peg.1640 or 457398.5.peg.1730 or 457398.5.peg.2476 or 457398.5.peg.2501 | -
Enolase | D-Glycerate 2-phosphate <=> Water + Phosphoenolpyruvate | cytosol | 4.2.1.11 | 457398.5.peg.211 or 457398.5.peg.348 | -
Pyruvate Kinase | ADP + proton + Phosphoenolpyruvate => ATP + pyruvate | cytosol | 2.7.1.40 | 457398.5.peg.2257 | -
L-Lactate Dehydrogenase | (S)-lactate + Nicotinamide adenine dinucleotide <=> proton + Nicotinamide adenine dinucleotide - reduced + pyruvate | cytosol | 1.1.1.27 | 457398.5.peg.2159 | -
phosphoenolpyruvate synthase | ATP + Water + pyruvate => AMP + 2 proton + Phosphoenolpyruvate + hydrogenphosphate | cytosol | 2.7.9.2 | 457398.5.peg.1565 | -
Hexokinase (D-Glucose:ATP) | ATP + D-glucose => ADP + D-Glucose 6-phosphate + proton | cytosol | 2.7.1.1, 2.7.1.2 | 457398.5.peg.1557 | -
alpha-D-Glucose 6-phosphate ketol-isomerase | D-Glucose 6-phosphate <=> beta-D-glucose 6-phosphate | cytosol | 5.1.3.15, 5.3.1.9 | 457398.5.peg.2887 | -
beta-D-Glucose 6-phosphate ketol-isomerase | beta-D-glucose 6-phosphate <=> D-Fructose 6-phosphate | cytosol | 5.3.1.9 | 457398.5.peg.2887 | -
Pyrophosphate--fructose 6-phosphate 1-phosphotransferase, beta subunit (EC 2.7.1.90) | D-Fructose 6-phosphate + Diphosphate => D-Fructose 1,6-bisphosphate + proton + hydrogenphosphate | cytosol | - | 457398.5.peg.1267 | -
Fructose-Bisphosphate Aldolase | D-Fructose 1,6-bisphosphate <=> Dihydroxyacetone phosphate + Glyceraldehyde 3-phosphate | cytosol | 4.1.2.13 | 457398.5.peg.481 | -
Triose-Phosphate Isomerase | Dihydroxyacetone phosphate <=> Glyceraldehyde 3-phosphate | cytosol | 5.3.1.1 | 457398.5.peg.1914 | -
Glyceraldehyde-3-Phosphate Dehydrogenase | Glyceraldehyde 3-phosphate + Nicotinamide adenine dinucleotide + hydrogenphosphate <=> 3-Phospho-D-glyceroyl phosphate + proton + Nicotinamide adenine dinucleotide - reduced | cytosol | 1.2.1.12, 1.2.1.59 | 457398.5.peg.365 or 457398.5.peg.482 | -
Phosphoglycerate Kinase | 3-Phospho-D-glycerate + ATP <=> 3-Phospho-D-glyceroyl phosphate + ADP | cytosol | 2.7.2.3 | 457398.5.peg.987 | -
Fructose-Bisphosphatase | D-Fructose 1,6-bisphosphate + Water => D-Fructose 6-phosphate + hydrogenphosphate | cytosol | 3.1.3.11 | 457398.5.peg.1253 or 457398.5.peg.2299 | -
Glucose-6-Phosphate Isomerase | D-Glucose 6-phosphate <=> D-Fructose 6-phosphate | cytosol | 5.3.1.9 | 457398.5.peg.2887 | -
Phosphoglucomutase | D-Glucose 1-phosphate <=> D-Glucose 6-phosphate | cytosol | 5.4.2.2, 5.4.2.5, 5.4.2.8 | 457398.5.peg.1277 | -
ATPD-glucose 6-phosphotransferase | ATP + beta D-glucose => ADP + beta-D-glucose 6-phosphate + proton | cytosol | - | 457398.5.peg.1557 | -
Phosphoglycerate Mutase | D-Glycerate 2-phosphate <=> 3-Phospho-D-glycerate | cytosol | 5.4.2.1, 5.4.2.11, 5.4.2.12 | 457398.5.peg.2417 | -